Pathway: Biosynthesis of cofactors - Crinalium epipsammum (part 1 of 2)
KEGG pathway cep01240
Organism: Crinalium epipsammum (Prokaryotes > Bacteria > Cyanobacteriota > Crinalium)
Genes are placed on KEGG's reference pathway by orthology. The organism may not use every step.
Class: Pathway map

[Heme biosynthesis, plants and bacteria, glutamate => heme (module M00121, complete in this genome)]
(1) L-Glutamate => L-Glutamyl-tRNA(Glu). tRNA(Glu) + L-Glutamate + ATP <=> L-Glutamyl-tRNA(Glu) + Diphosphate + AMP (R05578, EC 6.1.1.17). Catalysed by glutamyl-tRNA synthetase: Cri9333_4017.
(2) L-Glutamyl-tRNA(Glu) => (S)-4-Amino-5-oxopentanoate. L-Glutamyl-tRNA(Glu) + NADPH + H+ <=> (S)-4-Amino-5-oxopentanoate + tRNA(Glu) + NADP+ (R04109, EC 1.2.1.70). Catalysed by glutamyl-tRNA reductase: Cri9333_2110.
(3) (S)-4-Amino-5-oxopentanoate => 5-Aminolevulinate. 5-Aminolevulinate <=> (S)-4-Amino-5-oxopentanoate (R02272, EC 5.4.3.8). Catalysed by glutamate-1-semialdehyde 2,1-aminomutase: Cri9333_2101.
(4) 5-Aminolevulinate => Porphobilinogen. 2 5-Aminolevulinate <=> Porphobilinogen + 2 H2O (R00036, EC 4.2.1.24). Catalysed by porphobilinogen synthase: Cri9333_2440.
(5) Porphobilinogen => Hydroxymethylbilane. 4 Porphobilinogen + H2O <=> Hydroxymethylbilane + 4 Ammonia (R00084, EC 2.5.1.61). Catalysed by hydroxymethylbilane synthase: Cri9333_3049.
(6) Hydroxymethylbilane => Uroporphyrinogen III. Hydroxymethylbilane <=> Uroporphyrinogen III + H2O (R03165, EC 4.2.1.75). Catalysed by uroporphyrinogen-III synthase: Cri9333_1623.
(7) Uroporphyrinogen III => Coproporphyrinogen III. Uroporphyrinogen III <=> Coproporphyrinogen III + 4 CO2 (R03197, EC 4.1.1.37). Catalysed by uroporphyrinogen decarboxylase: Cri9333_2529.
(8) Coproporphyrinogen III => Protoporphyrinogen IX. Coproporphyrinogen III + Oxygen <=> Protoporphyrinogen IX + 2 CO2 + 2 H2O (R03220, EC 1.3.3.3). Catalysed by coproporphyrinogen III oxidase: Cri9333_0936.
(9) Protoporphyrinogen IX => Protoporphyrin. Protoporphyrinogen IX + 3 Oxygen <=> Protoporphyrin + 3 Hydrogen peroxide (R03222, EC 1.3.3.4). Catalysed by protoporphyrinogen/coproporphyrinogen III oxidase: Cri9333_1210.
(10) Protoporphyrin => Heme. Protoporphyrin + Fe2+ <=> Heme + 2 H+ (R00310, EC 4.98.1.1). Catalysed by protoporphyrin/coproporphyrin ferrochelatase: Cri9333_0194, Cri9333_2941.

[Phylloquinone biosynthesis, chorismate (+ phytyl-PP) => phylloquinol (module M00932, complete in this genome)]
(1) Chorismate <=> Isochorismate (R01717, EC 5.4.4.2). Catalysed by menaquinone-specific isochorismate synthase: Cri9333_3865.
(2) Isochorismate => 2-Succinyl-5-enolpyruvyl-6-hydroxy-3-cyclohexene-1-carboxylate. Isochorismate + 2-Oxoglutarate <=> 2-Succinyl-5-enolpyruvyl-6-hydroxy-3-cyclohexene-1-carboxylate + CO2 (R08165, EC 2.2.1.9). Catalysed by 2-succinyl-5-enolpyruvyl-6-hydroxy-3-cyclohexene-1-carboxylate synthase: Cri9333_3863.
(3) 2-Succinyl-5-enolpyruvyl-6-hydroxy-3-cyclohexene-1-carboxylate => (1R,6R)-6-Hydroxy-2-succinylcyclohexa-2,4-diene-1-carboxylate. 2-Succinyl-5-enolpyruvyl-6-hydroxy-3-cyclohexene-1-carboxylate <=> (1R,6R)-6-Hydroxy-2-succinylcyclohexa-2,4-diene-1-carboxylate + Pyruvate (R08166, EC 4.2.99.20). Catalysed by 2-succinyl-6-hydroxy-2,4-cyclohexadiene-1-carboxylate synthase: Cri9333_3868.
(4) (1R,6R)-6-Hydroxy-2-succinylcyclohexa-2,4-diene-1-carboxylate => 2-Succinylbenzoate. 2-Succinylbenzoate + H2O <=> (1R,6R)-6-Hydroxy-2-succinylcyclohexa-2,4-diene-1-carboxylate (R04031, EC 4.2.1.113). Catalysed by o-succinylbenzoate synthase: Cri9333_3869.
(5) 2-Succinylbenzoate => 2-Succinylbenzoyl-CoA. ATP + 2-Succinylbenzoate + CoA <=> AMP + Diphosphate + 2-Succinylbenzoyl-CoA (R04030, EC 6.2.1.26). Catalysed by o-succinylbenzoate---CoA ligase: Cri9333_3870.
(6) 2-Succinylbenzoyl-CoA => 1,4-Dihydroxy-2-naphthoyl-CoA. 2-Succinylbenzoyl-CoA <=> 1,4-Dihydroxy-2-naphthoyl-CoA + H2O (R07263, EC 4.1.3.36). Catalysed by naphthoate synthase: Cri9333_3861.
(7) 1,4-Dihydroxy-2-naphthoyl-CoA => 1,4-Dihydroxy-2-naphthoate. 1,4-Dihydroxy-2-naphthoyl-CoA + H2O <=> 1,4-Dihydroxy-2-naphthoate + CoA (R07262, EC 3.1.2.28). Catalysed by 1,4-dihydroxy-2-naphthoyl-CoA hydrolase: Cri9333_3871.
(8) 1,4-Dihydroxy-2-naphthoate => 2-Carboxy-1,4-naphthoquinone. Reaction R12254. No gene is listed for this step.
(9) 2-Carboxy-1,4-naphthoquinone + Phytyl diphosphate => 2-Phytyl-1,4-naphthoquinone. Phytyl diphosphate + 2-Carboxy-1,4-naphthoquinone <=> 2-Phytyl-1,4-naphthoquinone + Diphosphate + CO2 (R12255, EC 2.5.1.130). Catalysed by 2-carboxy-1,4-naphthoquinone phytyltransferase: Cri9333_3866.
(10) 2-Phytyl-1,4-naphthoquinone => Demethylphylloquinol. 2-Phytyl-1,4-naphthoquinone + NADPH + H+ <=> Demethylphylloquinol + NADP+ (R11061, EC 1.6.5.12). Catalysed by demethylphylloquinone reductase: Cri9333_2861.
(11) Demethylphylloquinol => Phylloquinol. Demethylphylloquinol + S-Adenosyl-L-methionine <=> Phylloquinol + S-Adenosyl-L-homocysteine (R04994, EC 2.1.1.329). Catalysed by demethylphylloquinol methyltransferase: Cri9333_3867.

[Pyrimidine ribonucleotide biosynthesis, UMP => UDP/UTP,CDP/CTP (module M00052, complete in this genome)]
(1) UMP <=> UDP. ATP + UMP <=> ADP + UDP (R00158, EC 2.7.4.22). Catalysed by uridylate kinase: Cri9333_4530.
(2) UDP <=> UTP. ATP + UDP <=> ADP + UTP (R00156, EC 2.7.4.6). Catalysed by nucleoside-diphosphate kinase: Cri9333_2045.
(3) UTP => CTP. ATP + UTP + Ammonia <=> ADP + Orthophosphate + CTP (R00571, EC 6.3.4.2). Catalysed by CTP synthase: Cri9333_3387. Alternatively: ATP + UTP + L-Glutamine + H2O <=> ADP + Orthophosphate + CTP + L-Glutamate (R00573, EC 6.3.4.2). Catalysed by CTP synthase: Cri9333_3387.
(4) CTP <=> CDP. ATP + CDP <=> ADP + CTP (R00570, EC 2.7.4.6). Catalysed by nucleoside-diphosphate kinase: Cri9333_2045.

[NAD biosynthesis, aspartate => quinolinate => NAD (module M00115, complete in this genome)]
(1) L-Aspartate => Iminoaspartate. L-Aspartate + Oxygen <=> Iminoaspartate + Hydrogen peroxide (R00481, EC 1.4.3.16). Catalysed by L-aspartate oxidase: Cri9333_4365.
(2) Iminoaspartate => Quinolinate. Quinolinate + 2 H2O + Orthophosphate <=> Iminoaspartate + Glycerone phosphate (R04292, EC 2.5.1.72). Catalysed by quinolinate synthase: Cri9333_1533.
(3) Quinolinate => Nicotinate D-ribonucleotide. Nicotinate D-ribonucleotide + Diphosphate + CO2 <=> Quinolinate + 5-Phospho-alpha-D-ribose 1-diphosphate (R03348, EC 2.4.2.19). Catalysed by nicotinate-nucleotide pyrophosphorylase (carboxylating): Cri9333_4696.
(4) Nicotinate D-ribonucleotide => Deamino-NAD+. ATP + Nicotinate D-ribonucleotide <=> Diphosphate + Deamino-NAD+ (R03005, EC 2.7.7.18). Catalysed by nicotinate-nucleotide adenylyltransferase: Cri9333_4479.
(5) Deamino-NAD+ => NAD+. ATP + Deamino-NAD+ + L-Glutamine + H2O <=> AMP + Diphosphate + NAD+ + L-Glutamate (R00257, EC 6.3.5.1). Catalysed by NAD+ synthase (glutamine-hydrolysing): Cri9333_4481.

[Pantothenate biosynthesis, valine/L-aspartate => pantothenate (module M00119, complete in this genome)]
(1) L-Valine <=> 3-Methyl-2-oxobutanoic acid. L-Valine + 2-Oxoglutarate <=> 3-Methyl-2-oxobutanoic acid + L-Glutamate (R01214, EC 2.6.1.42). Catalysed by branched-chain amino acid aminotransferase: Cri9333_3337.
(2) 3-Methyl-2-oxobutanoic acid => 2-Dehydropantoate. 5,10-Methylenetetrahydrofolate + 3-Methyl-2-oxobutanoic acid + H2O <=> Tetrahydrofolate + 2-Dehydropantoate (R01226, EC 2.1.2.11). Catalysed by 3-methyl-2-oxobutanoate hydroxymethyltransferase: Cri9333_4174.
(3) 2-Dehydropantoate => (R)-Pantoate. (R)-Pantoate + NADP+ <=> 2-Dehydropantoate + NADPH + H+ (R02472, EC 1.1.1.169). Catalysed by 2-dehydropantoate 2-reductase: Cri9333_4182.
(4) New starting compound: L-Aspartate => beta-Alanine. L-Aspartate <=> beta-Alanine + CO2 (R00489, EC 4.1.1.11). Catalysed by aspartate 1-decarboxylase: Cri9333_2966.
(5) (R)-Pantoate + beta-Alanine => Pantothenate. ATP + (R)-Pantoate + beta-Alanine <=> AMP + Diphosphate + Pantothenate (R02473, EC 6.3.2.1). Catalysed by pantoate ligase / CMP/dCMP kinase: Cri9333_3013.

[Coenzyme A biosynthesis, pantothenate => CoA (module M00120, complete in this genome)]
(1) Pantothenate => D-4'-Phosphopantothenate. ATP + Pantothenate <=> ADP + D-4'-Phosphopantothenate (R03018, EC 2.7.1.33). Catalysed by type III pantothenate kinase: Cri9333_1989.
(2) D-4'-Phosphopantothenate => (R)-4'-Phosphopantothenoyl-L-cysteine. CTP + D-4'-Phosphopantothenate + L-Cysteine <=> CMP + Diphosphate + (R)-4'-Phosphopantothenoyl-L-cysteine (R04231, EC 6.3.2.5). Catalysed by phosphopantothenoylcysteine decarboxylase / phosphopantothenate---cysteine ligase: Cri9333_2886.
(3) (R)-4'-Phosphopantothenoyl-L-cysteine => Pantetheine 4'-phosphate. (R)-4'-Phosphopantothenoyl-L-cysteine <=> Pantetheine 4'-phosphate + CO2 (R03269, EC 4.1.1.36). Catalysed by phosphopantothenoylcysteine decarboxylase / phosphopantothenate---cysteine ligase: Cri9333_2886.
(4) Pantetheine 4'-phosphate => Dephospho-CoA. ATP + Pantetheine 4'-phosphate <=> Diphosphate + Dephospho-CoA (R03035, EC 2.7.7.3). Catalysed by pantetheine-phosphate adenylyltransferase: Cri9333_4572.
(5) Dephospho-CoA => CoA. ATP + Dephospho-CoA <=> ADP + CoA (R00130, EC 2.7.1.24). Catalysed by dephospho-CoA kinase: Cri9333_1624.

[Molybdenum cofactor biosynthesis, GTP => molybdenum cofactor (module M00880, complete in this genome)]
(1) GTP => (8S)-3',8-Cyclo-7,8-dihydroguanosine 5'-triphosphate. GTP + S-Adenosyl-L-methionine + Reduced acceptor <=> (8S)-3',8-Cyclo-7,8-dihydroguanosine 5'-triphosphate + 5'-Deoxyadenosine + L-Methionine + Acceptor (R09394, EC 4.1.99.22). Catalysed by GTP 3',8-cyclase: Cri9333_2924.
(2) (8S)-3',8-Cyclo-7,8-dihydroguanosine 5'-triphosphate => Precursor Z. (8S)-3',8-Cyclo-7,8-dihydroguanosine 5'-triphosphate + H2O <=> Precursor Z + Diphosphate (R11372, EC 4.6.1.17). Catalysed by cyclic pyranopterin monophosphate synthase: Cri9333_3734.
(3) Precursor Z => Molybdopterin. Precursor Z + 2 Thiocarboxy-[sulfur-carrier protein] <=> Molybdopterin + 2 Sulfur-carrier protein (R09395, EC 2.8.1.12). Catalysed by molybdopterin synthase catalytic subunit: Cri9333_1028.
(4) Molybdopterin => Adenylated molybdopterin. ATP + Molybdopterin <=> Diphosphate + Adenylated molybdopterin (R09726, EC 2.7.7.75). Catalysed by molybdopterin adenylyltransferase: Cri9333_1363.
(5) Adenylated molybdopterin => Molybdoenzyme molybdenum cofactor. Adenylated molybdopterin + Molybdate <=> Molybdoenzyme molybdenum cofactor + AMP + H2O (R09735, EC 2.10.1.1). Catalysed by molybdopterin molybdotransferase: Cri9333_3788.

[Biotin biosynthesis, BioU pathway, pimeloyl-ACP/CoA => biotin (module M00950, complete in this genome)]
(1) Pimeloyl-[acyl-carrier protein] => 8-Amino-7-oxononanoate. Pimeloyl-[acyl-carrier protein] + L-Alanine <=> 8-Amino-7-oxononanoate + Acyl-carrier protein + CO2 (R10124, EC 2.3.1.47). Catalysed by 8-amino-7-oxononanoate synthase: Cri9333_0070.
(2) New starting compound: Pimeloyl-CoA => 8-Amino-7-oxononanoate. Pimeloyl-CoA + L-Alanine <=> 8-Amino-7-oxononanoate + CoA + CO2 (R03210, EC 2.3.1.47). Catalysed by 8-amino-7-oxononanoate synthase: Cri9333_0070.
(3) 8-Amino-7-oxononanoate => 8-Amino-7-(carboxyamino)nonanoate. 8-Amino-7-oxononanoate + Protein lysine + CO2 <=> 8-Amino-7-(carboxyamino)nonanoate + [Protein]-(S)-2-amino-6-oxohexanoate (R12935, EC 2.6.1.121). Catalysed by 8-amino-7-oxononanoate carboxylating dehydrogenase: Cri9333_4105.
(4) 8-Amino-7-(carboxyamino)nonanoate => Dethiobiotin. 8-Amino-7-(carboxyamino)nonanoate + ATP <=> Dethiobiotin + ADP + Orthophosphate (R12934, EC 6.3.3.3). Catalysed by dethiobiotin synthetase: Cri9333_4133.
(5) Dethiobiotin => Biotin. Dethiobiotin + Sulfur donor + 2 S-Adenosyl-L-methionine + 2 e- + 2 H+ <=> Biotin + 2 L-Methionine + 2 5'-Deoxyadenosine (R01078, EC 2.8.1.6). Catalysed by biotin synthase: Cri9333_3065.

[Adenine ribonucleotide biosynthesis, IMP => ADP,ATP (module M00049, complete in this genome)]
(1) IMP => N6-(1,2-Dicarboxyethyl)-AMP. GTP + IMP + L-Aspartate <=> GDP + Orthophosphate + N6-(1,2-Dicarboxyethyl)-AMP (R01135, EC 6.3.4.4). Catalysed by adenylosuccinate synthase: Cri9333_1877.
(2) N6-(1,2-Dicarboxyethyl)-AMP => AMP. N6-(1,2-Dicarboxyethyl)-AMP <=> Fumarate + AMP (R01083, EC 4.3.2.2). Catalysed by adenylosuccinate lyase: Cri9333_1223.
(3) AMP => ADP. ATP + AMP <=> 2 ADP (R00127, EC 2.7.4.3). Catalysed by adenylate kinase: Cri9333_2298, Cri9333_4626.
(4) ADP => ATP. ATP + NDP <=> ADP + Nucleoside triphosphate (R00331, EC 2.7.4.6). Catalysed by nucleoside-diphosphate kinase: Cri9333_2045.

[Lipoic acid biosynthesis, plants and bacteria, octanoyl-ACP => dihydrolipoyl-E2/H (module M00881, complete in this genome)]
(1) Octanoyl-[acp] => [Lipoyl-carrier protein E2]-N6-octanoyl-L-lysine. Octanoyl-[acp] + Lipoyl-carrier protein E2 <=> [Lipoyl-carrier protein E2]-N6-octanoyl-L-lysine + Acyl-carrier protein (R12427, EC 2.3.1.181). Catalysed by lipoyl(octanoyl) transferase: Cri9333_0180.
(2) [Lipoyl-carrier protein E2]-N6-octanoyl-L-lysine => Enzyme N6-(dihydrolipoyl)lysine. [Lipoyl-carrier protein E2]-N6-octanoyl-L-lysine + [Fe-S] cluster scaffold protein carrying a [4Fe-4S]2+ cluster + 2 S-Adenosyl-L-methionine + 2 Reduced [2Fe-2S] ferredoxin + 8 H+ <=> Enzyme N6-(dihydrolipoyl)lysine + [Fe-S] cluster scaffold protein + 2 Hydrogen sulfide + 4 Fe2+ + 2 L-Methionine + 2 5'-Deoxyadenosine + 2 Oxidized [2Fe-2S] ferredoxin (R12423, EC 2.8.1.8). Catalysed by lipoyl synthase: Cri9333_1202, Cri9333_2746.
(3) From the substrate of step 1: Octanoyl-[acp] => [Glycine cleavage system H]-N6-octanoyl-L-lysine. Octanoyl-[acp] + Glycine cleavage system H <=> [Glycine cleavage system H]-N6-octanoyl-L-lysine + Acyl-carrier protein (R12428, EC 2.3.1.181). Catalysed by lipoyl(octanoyl) transferase: Cri9333_0180.
(4) [Glycine cleavage system H]-N6-octanoyl-L-lysine => Dihydrolipoylprotein. [Glycine cleavage system H]-N6-octanoyl-L-lysine + [Fe-S] cluster scaffold protein carrying a [4Fe-4S]2+ cluster + 2 S-Adenosyl-L-methionine + 2 Reduced [2Fe-2S] ferredoxin + 8 H+ <=> Dihydrolipoylprotein + [Fe-S] cluster scaffold protein + 2 Hydrogen sulfide + 4 Fe2+ + 2 L-Methionine + 2 5'-Deoxyadenosine + 2 Oxidized [2Fe-2S] ferredoxin (R12424, EC 2.8.1.8). Catalysed by lipoyl synthase: Cri9333_1202, Cri9333_2746.

[Cobalamin biosynthesis, anaerobic, uroporphyrinogen III => sirohydrochlorin => cobyrinate a,c-diamide (module M00924, partly present)]
(1) Uroporphyrinogen III => Precorrin 2. 2 S-Adenosyl-L-methionine + Uroporphyrinogen III <=> 2 S-Adenosyl-L-homocysteine + Precorrin 2 (R03194, EC 2.1.1.107). Catalysed by uroporphyrin-III C-methyltransferase: Cri9333_1621, Cri9333_4319.
(2) Precorrin 2 => Sirohydrochlorin. Reaction R03947. No gene is listed for this step.
(3) Sirohydrochlorin => Cobalt-sirohydrochlorin. Sirohydrochlorin + Cobalt ion <=> Cobalt-sirohydrochlorin + 2 H+ (R05807, EC 4.99.1.3). Catalysed by sirohydrochlorin cobaltochelatase: Cri9333_0102.
(4) Cobalt-sirohydrochlorin => Cobalt-factor III. Cobalt-sirohydrochlorin + S-Adenosyl-L-methionine <=> Cobalt-factor III + S-Adenosyl-L-homocysteine (R05808, EC 2.1.1.151). Catalysed by precorrin-2/cobalt-factor-2 C20-methyltransferase: Cri9333_3972.
(5) Cobalt-factor III => Cobalt-precorrin 4. S-Adenosyl-L-methionine + Cobalt-factor III + Reduced acceptor <=> S-Adenosyl-L-homocysteine + Cobalt-precorrin 4 + Acceptor (R11580, EC 2.1.1.272). Catalysed by cobalt-precorrin 5A hydrolase / cobalt-factor III methyltransferase / precorrin-3B C17-methyltransferase: Cri9333_4214.
(6) Cobalt-precorrin 4 => Cobalt-precorrin 5A. Cobalt-precorrin 4 + S-Adenosyl-L-methionine <=> Cobalt-precorrin 5A + S-Adenosyl-L-homocysteine (R05810, EC 2.1.1.271). Catalysed by precorrin-4/cobalt-precorrin-4 C11-methyltransferase: Cri9333_4518.
(7) Cobalt-precorrin 5A => Cobalt-precorrin 5B. Cobalt-precorrin 5A + H2O <=> Cobalt-precorrin 5B + Acetaldehyde (R07772, EC 3.7.1.12). Catalysed by cobalt-precorrin 5A hydrolase / cobalt-factor III methyltransferase / precorrin-3B C17-methyltransferase: Cri9333_4214.
(8) Cobalt-precorrin 5B => Cobalt-precorrin 6. Cobalt-precorrin 5B + S-Adenosyl-L-methionine <=> Cobalt-precorrin 6 + S-Adenosyl-L-homocysteine (R07773, EC 2.1.1.195). Catalysed by cobalt-precorrin-5B (C1)-methyltransferase: Cri9333_2921.
(9) Cobalt-precorrin 6 => Cobalt-dihydro-precorrin 6. Cobalt-precorrin 6 + NADH + H+ <=> Cobalt-dihydro-precorrin 6 + NAD+ (R05812, EC 1.3.1.106). Catalysed by precorrin-6A/cobalt-precorrin-6A reductase: Cri9333_3793.
(10) Cobalt-dihydro-precorrin 6 => Cobalt-precorrin 7. Cobalt-dihydro-precorrin 6 + S-Adenosyl-L-methionine <=> Cobalt-precorrin 7 + S-Adenosyl-L-homocysteine + CO2 (R07774, EC 2.1.1.196). Catalysed by precorrin-6B C5,15-methyltransferase / cobalt-precorrin-6B C5,C15-methyltransferase: Cri9333_2469; cobalt-precorrin-6B (C15)-methyltransferase: Cri9333_4150.
(11) Cobalt-precorrin 7 => Cobalt-precorrin 8. Cobalt-precorrin 7 + S-Adenosyl-L-methionine <=> Cobalt-precorrin 8 + S-Adenosyl-L-homocysteine (R07775, EC 2.1.1.289). Catalysed by precorrin-6B C5,15-methyltransferase / cobalt-precorrin-6B C5,C15-methyltransferase: Cri9333_2469.
(12) Cobalt-precorrin 8 <=> Cobyrinate (R05814, EC 5.4.99.60). Catalysed by precorrin-8X/cobalt-precorrin-8 methylmutase: Cri9333_1753, Cri9333_2468.
(13) Cobyrinate => Cob(II)yrinate a,c diamide. Cobyrinate + 2 L-Glutamine + 2 ATP + 2 H2O <=> Cob(II)yrinate a,c diamide + 2 L-Glutamate + 2 ADP + 2 Orthophosphate (R05815, EC 6.3.5.11). Catalysed by cobyrinic acid a,c-diamide synthase: Cri9333_3603.

[Cobalamin biosynthesis, aerobic, uroporphyrinogen III => precorrin 2 => cobyrinate a,c-diamide (module M00925, partly present)]
(1) Uroporphyrinogen III => Precorrin 2. Reaction R03194 (Cri9333_1621, Cri9333_4319), as in step 1 of module M00924.
(2) Precorrin 2 => Precorrin 3A. S-Adenosyl-L-methionine + Precorrin 2 <=> S-Adenosyl-L-homocysteine + Precorrin 3A + H+ (R03948, EC 2.1.1.130). Catalysed by precorrin-2/cobalt-factor-2 C20-methyltransferase: Cri9333_3972.
(3) Precorrin 3A => Precorrin 3B. Reaction R05217. No gene is listed for this step.
(4) Precorrin 3B => Precorrin 4. S-Adenosyl-L-methionine + Precorrin 3B <=> S-Adenosyl-L-homocysteine + Precorrin 4 (R05180, EC 2.1.1.131). Catalysed by cobalt-precorrin 5A hydrolase / cobalt-factor III methyltransferase / precorrin-3B C17-methyltransferase: Cri9333_4214.
(5) Precorrin 4 => Precorrin 5. S-Adenosyl-L-methionine + Precorrin 4 <=> S-Adenosyl-L-homocysteine + Precorrin 5 (R05181, EC 2.1.1.133). Catalysed by precorrin-4/cobalt-precorrin-4 C11-methyltransferase: Cri9333_4518.
(6) Precorrin 5 => Precorrin 6X. Reaction R05219. No gene is listed for this step.
(7) Precorrin 6X => Precorrin 6Y. Precorrin 6Y + NADP+ <=> Precorrin 6X + NADPH + H+ (R05150, EC 1.3.1.54). Catalysed by precorrin-6A/cobalt-precorrin-6A reductase: Cri9333_3793.
(8) Precorrin 6Y => Precorrin 8X. 2 S-Adenosyl-L-methionine + Precorrin 6Y <=> 2 S-Adenosyl-L-homocysteine + Precorrin 8X + CO2 (R05149, EC 2.1.1.132). Catalysed by precorrin-6B C5,15-methyltransferase / cobalt-precorrin-6B C5,C15-methyltransferase: Cri9333_2469.
(9) Precorrin 8X <=> Hydrogenobyrinate (R05177, EC 5.4.99.61). Catalysed by precorrin-8X/cobalt-precorrin-8 methylmutase: Cri9333_1753, Cri9333_2468.
(10) Hydrogenobyrinate => Hydrogenobyrinate a,c diamide. Hydrogenobyrinate + 2 L-Glutamine + 2 ATP + 2 H2O <=> Hydrogenobyrinate a,c diamide + 2 Orthophosphate + 2 L-Glutamate + 2 ADP (R05224, EC 6.3.5.9). Catalysed by cobyrinic acid a,c-diamide synthase: Cri9333_3603.
(11) Hydrogenobyrinate a,c diamide => Cob(II)yrinate a,c diamide. Hydrogenobyrinate a,c diamide + Cobalt ion + ATP + H2O <=> Cob(II)yrinate a,c diamide + Orthophosphate + ADP + H+ (R05227, EC 6.6.1.2). Catalysed by cobaltochelatase CobN: Cri9333_3657.

[Riboflavin biosynthesis, plants and bacteria, GTP => riboflavin/FMN/FAD (module M00125, partly present)]
(1) GTP => 2,5-Diamino-6-(5-phospho-D-ribosylamino)pyrimidin-4(3H)-one. GTP + 4 H2O <=> Formate + 2,5-Diamino-6-(5-phospho-D-ribosylamino)pyrimidin-4(3H)-one + 2 Orthophosphate (R00425, EC 3.5.4.25). Catalysed by 3,4-dihydroxy 2-butanone 4-phosphate synthase / GTP cyclohydrolase II: Cri9333_2056.
(2) 2,5-Diamino-6-(5-phospho-D-ribosylamino)pyrimidin-4(3H)-one => 5-Amino-6-(5'-phosphoribosylamino)uracil. 2,5-Diamino-6-(5-phospho-D-ribosylamino)pyrimidin-4(3H)-one + H2O <=> 5-Amino-6-(5'-phosphoribosylamino)uracil + Ammonia (R03459, EC 3.5.4.26). Catalysed by diaminohydroxyphosphoribosylaminopyrimidine deaminase / 5-amino-6-(5-phosphoribosylamino)uracil reductase: Cri9333_3311.
(3) 5-Amino-6-(5'-phosphoribosylamino)uracil => 5-Amino-6-(5'-phospho-D-ribitylamino)uracil. 5-Amino-6-(5'-phospho-D-ribitylamino)uracil + NADP+ <=> 5-Amino-6-(5'-phosphoribosylamino)uracil + NADPH + H+ (R03458, EC 1.1.1.193). Catalysed by diaminohydroxyphosphoribosylaminopyrimidine deaminase / 5-amino-6-(5-phosphoribosylamino)uracil reductase: Cri9333_3311.
(4) 5-Amino-6-(5'-phospho-D-ribitylamino)uracil => 5-Amino-6-(1-D-ribitylamino)uracil. Reaction R07280. No gene is listed for this step.
(5) New starting compound: D-Ribulose 5-phosphate => L-3,4-Dihydroxybutan-2-one 4-phosphate. D-Ribulose 5-phosphate <=> L-3,4-Dihydroxybutan-2-one 4-phosphate + Formate (R07281, EC 4.1.99.12). Catalysed by 3,4-dihydroxy 2-butanone 4-phosphate synthase / GTP cyclohydrolase II: Cri9333_2056.
(6) 5-Amino-6-(1-D-ribitylamino)uracil + L-3,4-Dihydroxybutan-2-one 4-phosphate => 6,7-Dimethyl-8-(D-ribityl)lumazine. 5-Amino-6-(1-D-ribitylamino)uracil + L-3,4-Dihydroxybutan-2-one 4-phosphate <=> 6,7-Dimethyl-8-(D-ribityl)lumazine + 2 H2O + Orthophosphate (R04457, EC 2.5.1.78). Catalysed by 6,7-dimethyl-8-ribityllumazine synthase: Cri9333_1846.
(7) 6,7-Dimethyl-8-(D-ribityl)lumazine => Riboflavin. 2 6,7-Dimethyl-8-(D-ribityl)lumazine <=> Riboflavin + 5-Amino-6-(1-D-ribitylamino)uracil (R00066, EC 2.5.1.9). Catalysed by riboflavin synthase: Cri9333_0909.
(8) Riboflavin => FMN. ATP + Riboflavin <=> ADP + FMN (R00549, EC 2.7.1.26). Catalysed by riboflavin kinase / FMN adenylyltransferase: Cri9333_2566.
(9) FMN => FAD. ATP + FMN <=> Diphosphate + FAD (R00161, EC 2.7.7.2). Catalysed by riboflavin kinase / FMN adenylyltransferase: Cri9333_2566.

[Cobalamin biosynthesis, cobyrinate a,c-diamide => cobalamin (module M00122, partly present)]
(1) Cob(II)yrinate a,c diamide => Adenosyl cobyrinate a,c diamide. 2 ATP + 2 Cob(II)yrinate a,c diamide + [Reduced NADPH---hemoprotein reductase] <=> 2 Triphosphate + 2 Adenosyl cobyrinate a,c diamide + [Oxidized NADPH---hemoprotein reductase] (R12184, EC 2.5.1.17). Catalysed by cob(I)alamin adenosyltransferase: Cri9333_4636; cob(I)alamin adenosyltransferase: Cri9333_2514, Cri9333_3889.
(2) Adenosyl cobyrinate a,c diamide => Adenosyl cobyrinate hexaamide. Adenosyl cobyrinate a,c diamide + 4 L-Glutamine + 4 ATP + 4 H2O <=> Adenosyl cobyrinate hexaamide + 4 L-Glutamate + 4 Orthophosphate + 4 ADP (R05225, EC 6.3.5.10). Catalysed by adenosylcobyric acid synthase: Cri9333_4048.
